EMBL GEMs Tamlana nanhaiensis FHC16: Reactions with no subsystem
Organism: Tamlana nanhaiensis FHC16
17 reactions and 14 genes.

- NAD+ + 1-Propanol <=> H+ + NADH + Propanal in the cytosol. Alcohol dehydrogenase (propanol) (EC 1.1.1.202), encoded by WP_044624707.1 or WP_082048563.1.
- O-Acetyl-L-serine + Thiosulfate => Acetate + S-Sulfo-L-cysteine in the cytosol. CYSS2 (EC 2.5.1.47), encoded by WP_044626579.1.
- L-Glutamate + Mercaptopyruvate => 2-Oxoglutarate + L-Cysteine in the cytosol. Cysteine transaminase irreversible (EC 2.6.1.3), encoded by WP_044625939.1.
- 0.000215957 10-Formyltetrahydrofolate + 0.497466 L-Alanine + 0.000215957 S-Adenosyl-L-methionine + 0.286451 L-Arginine + 0.233442 L-Asparagine + 0.233442 L-Aspartate + 52.4155 ATP + 0.00504062 Calcium + 0.00504062 Chloride + 0.000557809 CoA + 9.68419e-05 Co2+ + 0.129292 CTP + 0.000686609 Cu2+ + 0.0886878 L-Cysteine + 0.0253397 DATP + 0.0261638 DCTP + 0.0261638 DGTP + 0.0253397 DTTP + 0.000215957 FAD + 0.00650293 Fe2+ + 0.00756142 Fe3+ + 0.254849 L-Glutamine + 0.254849 L-Glutamate + 0.59329 Glycine + 0.208303 GTP + 47.0666 H2O + 0.0917461 L-Histidine + 0.281354 L-Isoleucine + 0.189029 Potassium + 0.436303 L-Leucine + 0.332324 L-Lysine + 0.148832 L-Methionine + 0.00840103 Magnesium + 0.000215957 5,10-Methylenetetrahydrofolate + 0.000669178 Mn2+ + 9.68419e-05 Menaquinol 8 + 0.00177318 NAD+ + 0.000432883 NADP+ + 0.179414 L-Phenylalanine + 0.214074 L-Proline + 0.000215957 Pyridoxal 5'-phosphate + 0.000215957 Riboflavin + 0.208977 L-Serine + 0.004201 Sulfate + 0.000215957 5,6,7,8-Tetrahydrofolate + 0.000215957 Thiamine diphosphate + 0.245675 L-Threonine + 0.0550478 L-Tryptophan + 0.133541 L-Tyrosine + 0.0968419 Undecaprenyl-diphospho-N-acetylmuramoyl-(N-acetylglucosamine)-L-ala-D-glu-meso-2,6-diaminopimeloyl-D-ala-D-ala + 0.139553 UTP + 0.409798 L-Valine + 0.000330231 Zinc => 52.2462 ADP + 52.2462 H+ + 52.242 Phosphate + 0.749462 Diphosphate in the cytosol. Biomass reaction, no gene assigned.
- L-Homocysteine + L-Serine => H2O + L Cystathionine in the cytosol. Cystathionine b synthase, no gene assigned.
- H2O + L Cystathionine => 2-Oxobutanoate + L-Cysteine + Ammonium in the cytosol. Cystathionine g lyase, encoded by WP_044624939.1.
- (S)-3-Hydroxydodecanoyl-CoA <=> H2O + Trans Dodec 2 enoyl CoA in the cytosol. 3 hydroxyacyl CoA dehydratase  3 hydroxydodecanoyl CoA, no gene assigned.
- Oxidized glutathione + 2 H2O <=> 2 Reduced glutathione + Hydrogen peroxide in the extracellular space. Glutathione peroxidase, encoded by WP_044624686.1.
- Acetoacetyl-CoA + H+ + NADH <=> NAD+ + S 3 Hydroxybutyryl CoA in the cytosol. 3 hydroxyacyl CoA dehydrogenase  acetoacetyl CoA, encoded by WP_044625706.1 or WP_044626392.1.
- S 3 Hydroxybutyryl CoA <=> Crotonoyl-CoA + H2O in the cytosol. 3 hydroxyacyl CoA dehydratase  3 hydroxybutanoyl CoA, no gene assigned.
- Acetoacetyl-CoA + Acetyl-CoA + H2O => CoA + H+ + Hydroxymethylglutaryl CoA in the cytosol. Hydroxymethylglutaryl CoA synthase (ir) (EC 2.3.3.10), no gene assigned.
- 2 H+ + 2 NADPH + Hydroxymethylglutaryl CoA => CoA + 2 NADP+ + R Mevalonate in the cytosol. Hydroxymethylglutaryl CoA reductase (ir) (EC 1.1.1.34), encoded by WP_044627369.1.
- 5-Formamido-1-(5-phospho-D-ribosyl)imidazole-4-carboxamide => H2O + IMP in the cytosol. IMP cyclohydrolase (EC 3.5.4.10), encoded by WP_044626896.1.
- (S)-2-Acetolactate + H+ + NADPH => (R)-2,3-Dihydroxy-3-methylbutanoate + NADP+ in the cytosol. Acetohydroxy acid isomeroreductase (EC 1.1.1.86), encoded by WP_044626551.1.
- 3-Phospho-D-glyceroyl phosphate + ADP <=> 3-Phospho-D-glycerate + ATP in the cytosol. Phosphoglycerate kinase, encoded by WP_044625576.1.
- 3-Phospho-D-glycerate <=> D-Glycerate 2-phosphate in the cytosol. Phosphoglycerate mutase (EC 5.4.2.12), encoded by WP_044625899.1.
- D-Fructose => D-Glucose in the cytosol. Xylose isomerase (EC 5.3.1.5), encoded by WP_044627421.1.

Genes: WP_044624707.1, WP_082048563.1, WP_044626579.1, WP_044625939.1, WP_044624939.1, WP_044624686.1, WP_044625706.1, WP_044626392.1, WP_044627369.1, WP_044626896.1, WP_044626551.1, WP_044625576.1, WP_044625899.1, WP_044627421.1